A KEGG organism pathway
Organism: Salmonella enterica subsp. enterica serovar Bareilly (Prokaryotes > Bacteria > Enterobacteria > Salmonella)
The steps and any description are KEGG's general ones. This genome's genes are matched to them by orthology.

Interactions and regulation (reference wiring, genes placed by orthology):
  SEEB0189_007400 [ptsI] activates SEEB0189_000985 [ptsH]/SEEB0189_003590 [ptsH]/SEEB0189_007405 [ptsH] by phosphorylation.
  SEEB0189_000985 [ptsH]/SEEB0189_003590 [ptsH]/SEEB0189_007405 [ptsH] activates the complex of SEEB0189_007395 [crr] + SEEB0189_013555 [ptsG], SEEB0189_015860 [nagE], SEEB0189_007395 [crr], SEEB0189_006705 [scrA], the complex of SEEB0189_020105 [treB] + SEEB0189_007395 [crr], the complex of SEEB0189_012965 [celB] + SEEB0189_012970 [celA] + SEEB0189_012960 [celC], SEEB0189_001440 [mtlA], the complex of SEEB0189_010335 [manZ] + SEEB0189_010340 [manY] + SEEB0189_016395 [manXa]/SEEB0189_010345 [manX], the complex of srlE + SEEB0189_006000 [srlB] + srlA, the complex of SEEB0189_000965 [gatB]/SEEB0189_003575 [gatB]/SEEB0189_011445 [gatB] + gatC/SEEB0189_011440 [gatC] + SEEB0189_000960 [gatA]/SEEB0189_003580 [gatA]/SEEB0189_011430 [gatA], the complex of ulaA/SEEB0189_014940 [ulaA]/SEEB0189_020455 [ulaA] + SEEB0189_007860 [ulaC]/SEEB0189_020445 [ulaC] + SEEB0189_007865 [ulaB]/SEEB0189_014935 [ulaB]/SEEB0189_020450 [ulaB], the complex of SEEB0189_001025 [dgaB] + SEEB0189_001020 [dgaA] + SEEB0189_001035 [dgaD] + SEEB0189_001030 [dgaC] and the complex of SEEB0189_016410 [gfrD] + SEEB0189_016405 [gfrC] + SEEB0189_016400 [gfrB] by phosphorylation.
  The complex of SEEB0189_007395 [crr] + SEEB0189_013555 [ptsG] is linked to D-Glucose 6-phosphate (relation type not given).
  The complex of SEEB0189_010335 [manZ] + SEEB0189_010340 [manY] + SEEB0189_016395 [manXa]/SEEB0189_010345 [manX] is linked to D-Mannose 6-phosphate (relation type not given).
  SEEB0189_015860 [nagE] is linked to N-Acetyl-D-glucosamine 6-phosphate (relation type not given).
  SEEB0189_007395 [crr] is linked to Maltose 6'-phosphate/D-Glucose 6-phosphate (relation type not given).
  The complex of SEEB0189_016410 [gfrD] + SEEB0189_016405 [gfrC] + SEEB0189_016400 [gfrB] is linked to Fructoselysine 6-phosphate/Glucoselysine-6-phosphate (relation type not given).
  SEEB0189_006705 [scrA] is linked to Sucrose 6-phosphate (relation type not given).
  SEEB0189_007395 [crr] is linked to Arbutin 6-phosphate/Salicin 6-phosphate/6-Phospho-beta-D-glucosyl-(1,4)-D-glucose (relation type not given).
  SEEB0189_007395 [crr] is linked to N-Acetylmuramic acid 6-phosphate (relation type not given).
  The complex of SEEB0189_020105 [treB] + SEEB0189_007395 [crr] is linked to alpha,alpha'-Trehalose 6-phosphate (relation type not given).
  The complex of SEEB0189_001025 [dgaB] + SEEB0189_001020 [dgaA] + SEEB0189_001035 [dgaD] + SEEB0189_001030 [dgaC] is linked to D-Glucosaminate-6-phosphate (relation type not given).
  The complex of SEEB0189_000965 [gatB]/SEEB0189_003575 [gatB]/SEEB0189_011445 [gatB] + gatC/SEEB0189_011440 [gatC] + SEEB0189_000960 [gatA]/SEEB0189_003580 [gatA]/SEEB0189_011430 [gatA] is linked to Galactitol 1-phosphate (relation type not given).
  The complex of srlE + SEEB0189_006000 [srlB] + srlA is linked to Sorbitol 6-phosphate (relation type not given).
  SEEB0189_001440 [mtlA] is linked to D-Mannitol 1-phosphate (relation type not given).
  The complex of ulaA/SEEB0189_014940 [ulaA]/SEEB0189_020455 [ulaA] + SEEB0189_007860 [ulaC]/SEEB0189_020445 [ulaC] + SEEB0189_007865 [ulaB]/SEEB0189_014935 [ulaB]/SEEB0189_020450 [ulaB] is linked to L-Ascorbate 6-phosphate (relation type not given).
  The complex of SEEB0189_012965 [celB] + SEEB0189_012970 [celA] + SEEB0189_012960 [celC] is linked to N,N'-Diacetylchitobiose 6'-phosphate/6-Phospho-beta-D-glucosyl-(1,4)-D-glucose (relation type not given).
  SEEB0189_007400 [ptsI] activates SEEB0189_008480 [fruB] group (SEEB0189_008480 [fruB], SEEB0189_000985 [ptsH], SEEB0189_003590 [ptsH], SEEB0189_007405 [ptsH]) by phosphorylation.
  SEEB0189_008480 [fruB] group activates SEEB0189_000590 [fruA]/SEEB0189_003595 [fruA]/SEEB0189_008490 [fruA] by phosphorylation.
  D-Glucose is linked to the complex of SEEB0189_007395 [crr] + SEEB0189_013555 [ptsG] (relation type not given).
  D-Mannose is linked to the complex of SEEB0189_010335 [manZ] + SEEB0189_010340 [manY] + SEEB0189_016395 [manXa]/SEEB0189_010345 [manX] (relation type not given).
  fruK is linked to beta-D-Fructose 1,6-bisphosphate (relation type not given).
  N-Acetyl-D-glucosamine is linked to SEEB0189_015860 [nagE] (relation type not given).
  Maltose/D-Glucose is linked to SEEB0189_007395 [crr] (relation type not given).
  Fructoselysine/Glucoselysine is linked to the complex of SEEB0189_016410 [gfrD] + SEEB0189_016405 [gfrC] + SEEB0189_016400 [gfrB] (relation type not given).
  SEEB0189_005105 [ptsP] activates SEEB0189_003245 [ptsO] by phosphorylation.
  SEEB0189_003245 [ptsO] activates SEEB0189_003255 [ptsN] by phosphorylation.
  Sucrose is linked to SEEB0189_006705 [scrA] (relation type not given).
  Arbutin/Salicin/Cellobiose is linked to SEEB0189_007395 [crr] (relation type not given).
  Nitrogen is linked to SEEB0189_003255 [ptsN] (relation type not given).
  alpha,alpha-Trehalose is linked to the complex of SEEB0189_020105 [treB] + SEEB0189_007395 [crr] (relation type not given).
  N-Acetylmuramate is linked to SEEB0189_007395 [crr] (relation type not given).
  D-Sorbitol is linked to the complex of srlE + SEEB0189_006000 [srlB] + srlA (relation type not given).
  Galactitol is linked to the complex of SEEB0189_000965 [gatB]/SEEB0189_003575 [gatB]/SEEB0189_011445 [gatB] + gatC/SEEB0189_011440 [gatC] + SEEB0189_000960 [gatA]/SEEB0189_003580 [gatA]/SEEB0189_011430 [gatA] (relation type not given).
  2-Amino-2-deoxy-D-gluconate is linked to the complex of SEEB0189_001025 [dgaB] + SEEB0189_001020 [dgaA] + SEEB0189_001035 [dgaD] + SEEB0189_001030 [dgaC] (relation type not given).
  Mannitol is linked to SEEB0189_001440 [mtlA] (relation type not given).
  Ascorbate is linked to the complex of ulaA/SEEB0189_014940 [ulaA]/SEEB0189_020455 [ulaA] + SEEB0189_007860 [ulaC]/SEEB0189_020445 [ulaC] + SEEB0189_007865 [ulaB]/SEEB0189_014935 [ulaB]/SEEB0189_020450 [ulaB] (relation type not given).
  Cellobiose/Chitobiose is linked to the complex of SEEB0189_012965 [celB] + SEEB0189_012970 [celA] + SEEB0189_012960 [celC] (relation type not given).

Genes:
  SEEB0189_007400: phosphoenolpyruvate-protein phosphotransferase [K08483; EC 2.7.3.9]
  SEEB0189_000985: PTS sugar transporter [K02784]
  SEEB0189_003590: PTS fructose transporter subunit IIA [K02784]
  SEEB0189_007405: PTS sugar transporter [K02784]
  SEEB0189_007395: PTS glucose transporter subunit IIA [K02777; EC 2.7.1.-]
  SEEB0189_013555: PTS glucose transporter subunit IIBC [K02779; EC 2.7.1.199]
  SEEB0189_015860: PTS N-acetylglucosamine transporter subunit IIABC [K02804; EC 2.7.1.193]
  SEEB0189_006705: PTS sugar transporter subunit IIC [K02810; EC 2.7.1.211]
  SEEB0189_020105: PTS maltose transporter subunit IIBC [K02819; EC 2.7.1.201]
  SEEB0189_001440: PTS mannitol transporter subunit IIABC [K02800; EC 2.7.1.197]
  SEEB0189_012960: PTS N'-diacetylchitobiose transporter subunit IIA [K02759; EC 2.7.1.196, 2.7.1.205]
  SEEB0189_012970: PTS N'-diacetylchitobiose transporter subunit IIB [K02760; EC 2.7.1.196, 2.7.1.205]
  SEEB0189_012965: PTS N'-diacetylchitobiose transporter subunit IIC [K02761]
  SEEB0189_016395: PTS mannose transporter subunit IIAB [K02793; EC 2.7.1.191]
  SEEB0189_010345: PTS mannose transporter subunit IIAB [K02794; EC 2.7.1.191]
  SEEB0189_010340: PTS mannose transporter subunit IIC [K02795]
  SEEB0189_010335: PTS mannose transporter subunit IID [K02796]
  SEEB0189_016400: PTS mannose transporter subunit IIAB [K19507; EC 2.7.1.-]
  SEEB0189_016405: PTS sugar transporter [K19508]
  SEEB0189_016410: PTS mannose transporter subunit IID [K19509]
  SEEB0189_001020: PTS fructose transporter subunit IIA [K17464; EC 2.7.1.203]
  SEEB0189_001025: PTS sugar transporter [K17465; EC 2.7.1.203]
  SEEB0189_001030: PTS sorbose transporter subunit IIC [K17466]
  SEEB0189_001035: PTS fructose transporter subunit IID [K17467]
  SEEB0189_006000: PTS sorbitol transporter subunit IIA [K02781; EC 2.7.1.198]
  srlE (SEEB0189_006005): PTS sorbitol transporter subunit IIB [K02782; EC 2.7.1.198]
  srlA (SEEB0189_006010): PTS sorbitol transporter subunit IIC [K02783]
  SEEB0189_000960: PTS suar transporter subunit IIA [K02773; EC 2.7.1.200]
  SEEB0189_003580: PTS galactitol transporter subunit IIA [K02773; EC 2.7.1.200]
  SEEB0189_011430: PTS sugar transporter subunit IIA [K02773; EC 2.7.1.200]
  SEEB0189_000965: PTS sugar transporter subunit IIB [K02774; EC 2.7.1.200]
  SEEB0189_003575: PTS sugar transporter subunit IIB [K02774; EC 2.7.1.200]
  SEEB0189_011445: PTS sugar transporter subunit IIB [K02774; EC 2.7.1.200]
  gatC (SEEB0189_000970): PTS galactitol transporter subunit IIC [K02775]
  gatC (SEEB0189_003570): PTS galactitol transporter subunit IIC [K02775]
  SEEB0189_011440: permase [K02775]
  SEEB0189_007860: PTS ascorbate transporter subunit IIA [K02821; EC 2.7.1.194]
  SEEB0189_020445: PTS ascorbate transporter subunit IIA [K02821; EC 2.7.1.194]
  SEEB0189_007865: PTS mannitol transporter subunit IIB [K02822; EC 2.7.1.194]
  SEEB0189_014935: PTS sugar transporter IIB [K02822; EC 2.7.1.194]
  SEEB0189_020450: PTS ascorbate transporter subunit IIB [K02822; EC 2.7.1.194]
  ulaA (SEEB0189_007870): PTS ascorbate transporter subunit IIC [K03475]
  SEEB0189_014940: PTS ascorbate transporter subunit IIC [K03475]
  SEEB0189_020455: PTS ascorbate transporter subunit IIC [K03475]
  SEEB0189_008480: PTS fructose transporter subunit IIA [K11183; EC 2.7.1.202]
  SEEB0189_000590: PTS fructose transporter subunit IIBC [K02770; EC 2.7.1.202]
  SEEB0189_003595: PTS fructose transporter subunit IIBC [K02770; EC 2.7.1.202]
  SEEB0189_008490: PTS fructose transporter subunit IIBC [K02770; EC 2.7.1.202]
  fruK (SEEB0189_008485): 1-phosphofructokinase [K00882; EC 2.7.1.56]
  SEEB0189_005105: phosphoenolpyruvate-protein phosphotransferase [K08484; EC 2.7.3.9]
  SEEB0189_003245: phosphohistidinoprotein-hexose phosphotransferase [K08485]
  SEEB0189_003255: PTS sugar transporter subunit IIA [K02806; EC 2.7.1.-]

The pathway described above: Phosphotransferase system (PTS) - Salmonella enterica subsp. enterica serovar Bareilly
KEGG pathway seeb02060
Class: Environmental Information Processing > Membrane transport
